Glycine and Serine Metabolism in Escherichia coli O104:H4 str. 2009EL-2050 (genome 1134782.3)
Subsystem of BiGGr 1134782_3, a genome-scale metabolic model of Escherichia coli O104:H4 str. 2009EL-2050 (genome 1134782.3). It holds 18 reactions and 20 genes.
The model file names no subsystems; reactions are grouped by the subsystem or pathway that their identifiers have in BiGG, VMH, KEGG or MetaCyc, so a group may be only a fragment of its pathway.

1. L-threonine dehydrogenase (THRD), EC 1.1.1.103
   NAD(1-) + L-threonine zwitterion => L-2-amino-3-oxobutanoic acid + hydron + NADH(2-)  (cytosol)
   Genes: DHOJBIPI_00148 or DHOJBIPI_00179

2. glycine C-acetyltransferase (GLYAT), EC 2.3.1.29, 2.3.1.37
   acetyl-CoA(4-) + glycine <=> L-2-amino-3-oxobutanoic acid + coenzyme A(4-)  (cytosol)
   Genes: DHOJBIPI_00811

3. (S)-alpha-hydroxyglutarate dehydrogenase (AHGDx), EC 1.1.1.272, 1.1.1.399, 1.1.1.
   (S)-2-hydroxyglutarate(2-) + NAD(1-) <=> 2-oxoglutarate(2-) + hydron + NADH(2-)  (cytosol)
   Genes: DHOJBIPI_00979

4. (R)-alpha-hydroxyglutarate dehydrogenase (ARHGDx)
   NAD(1-) + (R)-2-hydroxyglutarate(2-) <=> 2-oxoglutarate(2-) + hydron + NADH(2-)  (cytosol)
   Genes: DHOJBIPI_00979

5. L-serine dehydrogenase (LSERDHr), EC 1.1.1.276
   NADP(3-) + L-serine <=> L-3-oxoalanine zwitterion + hydron + NADPH(4-)  (cytosol)
   Genes: DHOJBIPI_02538

6. D-serine dehydrogenase (DSERDHr)
   NADP(3-) + D-serine <=> L-3-oxoalanine zwitterion + hydron + NADPH(4-)  (cytosol)
   Genes: DHOJBIPI_02538

7. glycerate kinase (GLYCK2), EC 2.7.1.165, 2.7.1.31
   ATP(4-) + D-glycerate => 2-phosphonato-D-glycerate(3-) + ADP(3-) + hydron  (cytosol)
   Genes: DHOJBIPI_00672

8. phospho-L-serine phosphatase (periplasmic) (PSP_Lpp), EC 3.1.3.3
   H2O + O-phosphonato-L-serine(2-) => phosphate + L-serine  (periplasm)
   Genes: DHOJBIPI_04701 or DHOJBIPI_03917

9. sarcosine oxidase (SARCOX), EC 1.5.3.1
   H2O + dioxygen + sarcosine => formaldehyde + glycine + hydrogen peroxide  (cytosol)
   Genes: DHOJBIPI_03041

10. glycine hydroxymethyltransferase, reversible (GHMT2r), EC 2.1.2.1
   L-serine + (6S)-5,6,7,8-tetrahydrofolate(2-) <=> glycine + H2O + (6R)-5,10-methylenetetrahydrofolate(2-)  (cytosol)
   Genes: DHOJBIPI_01341

11. 4-hydroxy-L-threonine aldolase (4HTHRA)
   4-hydroxy-L-threonine <=> (Z)-1,2-ethenediol + glycine  (cytosol)
   Genes: DHOJBIPI_03389

12. N-methyltryptophan oxidase (MTRPOX), EC 1.5.3.2
   3-(1H-indol-3-yl)-2-(methylamino)propanoic acid + H2O + dioxygen => formaldehyde + hydrogen peroxide + L-tryptophan zwitterion  (cytosol)
   Genes: DHOJBIPI_03041

13. phosphoglycerate dehydrogenase (PGCD), EC 1.1.1.95
   3-phosphonato-D-glycerate(3-) + NAD(1-) => 3-phosphonatooxypyruvate(3-) + hydron + NADH(2-)  (cytosol)
   Genes: DHOJBIPI_00979

14. phosphoserine transaminase (PSERT), EC 2.6.1.52
   3-phosphonatooxypyruvate(3-) + L-glutamate(1-) => 2-oxoglutarate(2-) + O-phosphonato-L-serine(2-)  (cytosol)
   Genes: DHOJBIPI_03352

15. phosphoserine phosphatase (L-serine) (PSP_L), EC 3.1.3.3
   H2O + O-phosphonato-L-serine(2-) => phosphate + L-serine  (cytosol)
   Genes: DHOJBIPI_04306

16. L-serine deaminase (SERD_L), EC 4.3.1.15, 4.3.1.17, 4.3.1.19
   L-serine => ammonium + pyruvate  (cytosol)
   Genes: DHOJBIPI_00682 or DHOJBIPI_02170 or DHOJBIPI_01105 or DHOJBIPI_05070 or DHOJBIPI_00677

17. D-serine deaminase (SERD_D), EC 4.3.1.18
   D-serine => ammonium + pyruvate  (cytosol)
   Genes: DHOJBIPI_01521

18. S-2-hydroxyglutarate oxidase (SHGO)
   (S)-2-hydroxyglutarate(2-) + dioxygen => 2-oxoglutarate(2-) + hydrogen peroxide  (cytosol)
   Genes: DHOJBIPI_01256